Ubiquinone and other terpenoid-quinone biosynthesis in Acidithiobacillus caldus (strain SM-1)
Subsystem of Path2Models BMID000000141168, a genome-scale metabolic model of Acidithiobacillus caldus (strain SM-1). It holds 24 reactions and 15 genes.
The model assigns no subsystems; reactions are grouped by the KEGG pathway of their KEGG reaction, so a group may be only a fragment of its pathway. Arrows are two-way because the pipeline did not curate directions.

1. S-adenosyl-L-methionine:3-(all-trans-octaprenyl)benzene-1,2-diol 2-O-methyltransferase (MNXR3953_i), EC 2.1.1.222, 2.1.1.64
   H(+) + 2-methoxy-6-(all-trans-octaprenyl)phenol + S-adenosyl-L-homocysteine ⇌ S-adenosyl-L-methionine + 3-(all-trans-octaprenyl)benzene-1,2-diol  (intracellular)
   Genes: ubiG or MetaCyc_GJBS_1359_MONOMER

2. R04987 (MNXR15867_i), EC 1.14.13.-
   3-(all-trans-octaprenyl)benzene-1,2-diol + H2O + NADP(+) ⇌ H(+) + 2-octaprenylphenol + dioxygen + NADPH  (intracellular)
   Genes: ubiB or MetaCyc_GJBS_595_MONOMER

3. 3-octaprenyl-4-hydroxybenzoate carboxy-lyase (MNXR3978_i), EC 4.1.1.-
   H(+) + 4-hydroxy-3-octaprenylbenzoate ⇌ CO(2) + 2-octaprenylphenol  (intracellular)
   Genes: ATC_RS08330 or ubiD or MetaCyc_GJBS_1778_MONOMER

4. 4-hydroxy-3-polyprenylbenzoate carboxy-lyase (MNXR59754_i), EC 4.1.1.-
   H(+) + 4-Hydroxy-3-polyprenylbenzoate ⇌ CO(2) + 2-Polyprenylphenol  (intracellular)
   Genes: ATC_RS08330 or ubiD

5. 2-polyprenylphenol,NADPH:oxygen oxidoreductase (6-hydroxylating) (MNXR18370_i)
   H2O + NADP(+) + 2-Polyprenyl-6-hydroxyphenol ⇌ H(+) + dioxygen + 2-Polyprenylphenol + NADPH  (intracellular)
   Genes: ubiB

6. R08775 (MNXR60918_i), EC 1.14.13.-
   H2O + NADP(+) + 2-Polyprenyl-3-methyl-5-hydroxy-6-methoxy-1,4-benzoquinone ⇌ H(+) + dioxygen + NADPH + 2-Polyprenyl-3-methyl-6-methoxy-1,4-benzoquinone  (intracellular)
   Genes: coq7

7. R08774 (MNXR60917_i), EC 2.1.1.201
   S-adenosyl-L-homocysteine + 2-Polyprenyl-3-methyl-6-methoxy-1,4-benzoquinone ⇌ S-adenosyl-L-methionine + 2-Polyprenyl-6-methoxy-1,4-benzoquinone  (intracellular)
   Genes: ubiE

8. R08773 (MNXR18374_i), EC 1.14.13.-
   H2O + 2-Polyprenyl-6-methoxy-1,4-benzoquinone ⇌ dioxygen + 2-Polyprenyl-6-methoxyphenol  (intracellular)
   Genes: ATC_RS08735

9. S-adenosyl-L-methionine:3-polyprenylcatechol 1-O-methyltransferase (MNXR18371_i), EC 2.1.1.222
   H(+) + S-adenosyl-L-homocysteine + 2-Polyprenyl-6-methoxyphenol ⇌ S-adenosyl-L-methionine + 2-Polyprenyl-6-hydroxyphenol  (intracellular)
   Genes: ubiG

10. R08781 (MNXR60921_i), EC 2.1.1.114, 2.1.1.64
   S-adenosyl-L-homocysteine + Ubiquinone ⇌ S-adenosyl-L-methionine + 2-Polyprenyl-3-methyl-5-hydroxy-6-methoxy-1,4-benzoquinone  (intracellular)
   Genes: ubiG

11. R05614 (MNXR59897_i), EC 2.1.1.64
   H(+) + S-adenosyl-L-homocysteine + Ubiquinone-8 ⇌ S-adenosyl-L-methionine + 5-hydroxy-6-methoxy-3-methyl-2-octaprenyl-1,4-benzoquinone  (intracellular)
   Genes: ubiG

12. R06859 (MNXR60302_i), EC 2.1.1.163
   H(+) + Phylloquinone + S-adenosyl-L-homocysteine ⇌ S-adenosyl-L-methionine + demethylphylloquinone  (intracellular)
   Genes: ubiE

13. S-adenosyl-L-methione:demethylmenaquinone methyltransferase (MNXR59755_i), EC 2.1.1.163
   H(+) + S-adenosyl-L-homocysteine + Menaquinone ⇌ S-adenosyl-L-methionine + 2-Demethylmenaquinone  (intracellular)
   Genes: ubiE

14. methyltransferase (MNXR56039_i), EC 2.1.1.163, 2.1.1.201
   H(+) + S-adenosyl-L-homocysteine + 2-Octaprenyl-3-methyl-6-methoxy-1,4-benzoquinone ⇌ S-adenosyl-L-methionine + 6-methoxy-2-octaprenyl-1,4-benzoquinone  (intracellular)
   Genes: ubiE

15. R04989 (MNXR36135_i), EC 1.14.13.-
   2-methoxy-6-(all-trans-octaprenyl)phenol + dioxygen + NADPH ⇌ 6-methoxy-2-octaprenyl-1,4-benzoquinone + H2O + NADP(+)  (intracellular)
   Genes: ATC_RS08735

16. R04984 (MNXR59753_i), EC 1.14.13.-
   H(+) + H2O + NADP(+) + 2-Hexaprenyl-3-methyl-5-hydroxy-6-methoxy-1,4-benzoquinone ⇌ H(+) + dioxygen + NADPH + 2-Hexaprenyl-3-methyl-6-methoxy-1,4-benzoquinone  (intracellular)
   Genes: coq7

17. 4-Hydroxyphenylpyruvate:oxygen oxidoreductase (hydroxylating,decarboxylating) (MNXR120_i), EC 1.13.11.27
   CO(2) + homogentisate ⇌ 3-(4-hydroxyphenyl)pyruvate + dioxygen  (intracellular)

18. L-tyrosine:2-oxoglutarate aminotransferase (MNXR32524_i), EC 2.6.1.1, 2.6.1.5, 2.6.1.57, 2.6.1.9
   2-oxoglutarate + L-tyrosine zwitterion ⇌ 3-(4-hydroxyphenyl)pyruvate + L-glutamate  (intracellular)
   Genes: ATC_RS04730 or hisC or hisC

19. chorismate pyruvate-lyase (4-hydroxybenzoate-forming) (MNXR1161_i), EC 4.1.3.40
   4-hydroxybenzoate + pyruvate ⇌ chorismate(2-)  (intracellular)
   Genes: ATC_RS02565

20. chorismate hydroxymutase (MNXR3070_i), EC 5.4.4.2, 5.4.99.6
   chorismate(2-) ⇌ isochorismate(2-)  (intracellular)
   Genes: MetaCyc_GJBS_79_MONOMER

21. Polyisopentenylpyrolinate:4-hydroxybenzoate nonaprenyltransferase (MNXR59756_i), EC 2.5.1.-, 2.5.1.39
   H(+) + diphosphate(3-) + 4-Hydroxy-3-polyprenylbenzoate ⇌ 4-hydroxybenzoate + all-trans-Polyprenyl diphosphate  (intracellular)
   Genes: ubiA

22. all-trans-octaprenyl-diphosphate:4-hydroxybenzoate 3-octaprenyltransferase (MNXR55621_i), EC 2.5.1.-, 2.5.1.39
   4-hydroxybenzoate + all-trans-Octaprenyl diphosphate ⇌ diphosphate(3-) + 4-hydroxy-3-octaprenylbenzoate  (intracellular)
   Genes: ubiA

23. solanesyl-diphosphate:4-hydroxybenzoate nonaprenyltransferase (MNXR58354_i), EC 2.5.1.39
   H(+) + diphosphate(3-) + nonaprenyl-4-hydroxybenzoate ⇌ 4-hydroxybenzoate + Solanesyl diphosphate  (intracellular)

24. R05616 (MNXR59898_i), EC 2.5.1.-, 2.5.1.39
   all-trans-Hexaprenyl diphosphate + 4-hydroxybenzoate ⇌ diphosphate(3-) + 3-hexaprenyl-4-hydroxybenzoate  (intracellular)

Genes: ubiG, MetaCyc_GJBS_1359_MONOMER, ubiB, MetaCyc_GJBS_595_MONOMER, ATC_RS08330, ubiD, MetaCyc_GJBS_1778_MONOMER, ATC_RS02565, ubiA, ubiE, coq7, ATC_RS08735, ATC_RS04730, hisC, MetaCyc_GJBS_79_MONOMER